One subsystem of 674529.0 (lanl/friendlyNets), a genome-scale metabolic model of Bacteroides faecis: 21 reactions and 21 genes.
The model file names no subsystems; reactions are grouped by the subsystem or pathway that their identifiers have in BiGG, VMH, KEGG or MetaCyc, so a group may be only a fragment of its pathway.

reaction | equation | compartment | EC | gene rule | PMID
ATP:D-ribulose 5-phosphotransferase | D-Ribulose + ATP → ADP + H+ + D-Ribulose5-phosphate | cytosol | 2.7.1.16, 2.7.1.47 | K6V30_RS14715 | -
5-Dehydro-4-deoxy-D-glucuronate ketol-isomerase | 5-Dehydro-4-deoxy-D-glucuronate ⇌ 2,5-Diketo-3-deoxy-D-gluconate | cytosol | 5.3.1.17 | WP_010536694.1 or WP_008762839.1 | -
2-Dehydro-3-deoxy-D-gluconate:NAD+ 5-oxidoreductase | 2-keto-3-deoxygluconate + NAD ⇌ NADH + H+ + 2,5-Diketo-3-deoxy-D-gluconate | cytosol | 1.1.1.125, 1.1.1.127 | WP_010535979.1 | -
L-Arabinose aldose-ketose-isomerase | L-Arabinose ⇌ L-Ribulose | cytosol | 5.3.1.4 | araA | -
ATP:L-ribulose 5-phosphotransferase | ATP + L-Ribulose → ADP + H+ + L-ribulose-5-phosphate | cytosol | 2.7.1.16 | K6V30_RS14715 | -
L-ribulose-5-phosphate 4-epimerase | L-ribulose-5-phosphate ⇌ D-Xylulose5-phosphate | cytosol | 5.1.3.4 | K6V30_RS14730 | -
D-xylose aldose-ketose-isomerase | Xylose ⇌ D-Lyxulose | cytosol | 5.3.1.5 | xylA | -
ATP:D-xylulose 5-phosphotransferase | D-Lyxulose + ATP → D-Xylulose5-phosphate + ADP + H+ | cytosol | 2.7.1.17 | WP_109114895.1 or WP_010538097.1 | -
D-Galacturonate aldose-ketose-isomerase | D-Galacturonate ⇌ D-Tagaturonate | cytosol | 5.3.1.12 | WP_109115535.1 | -
D-Altronate:NAD+ 3-oxidoreductase | D-Altronate + NAD ⇌ NADH + H+ + D-Tagaturonate | cytosol | 1.1.1.58 | K6V30_RS16795 | -
D-Galacturonate aldose-ketose-isomerase | galacturonate ⇌ D-Tagaturonate | cytosol | 5.3.1.12 | WP_109115535.1 | -
ATP:L-xylulose 1-phosphotransferase | L-Lyxulose + ATP → L-Xylulose 1-phosphate + ADP + H+ | cytosol | 2.7.1.5 | rhaB | -
D-altronate hydro-lyase (2-dehydro-3-deoxy-D-gluconate-forming) | D-Altronate → H2O + 2-keto-3-deoxygluconate | cytosol | 4.2.1.7 | WP_070752735.1 | -
D-Mannonate:NAD+ 5-oxidoreductase | D-Mannonate + NAD ⇌ D-Fructuronate + NADH + H+ | cytosol | 1.1.1.57 | WP_010538692.1 or K6V30_RS13415 | -
D-glucuronate aldose-ketose-isomerase | Glucuronate ⇌ D-Fructuronate | cytosol | 5.3.1.12 | WP_109115535.1 | -
D-mannonate hydro-lyase | D-Mannonate → H2O + 2-keto-3-deoxygluconate | cytosol | 4.2.1.8 | WP_109115164.1 or WP_109115753.1 | -
L-lyxose aldose-ketose-isomerase | L-Lyxulose ⇌ L-Lyxose | cytosol | 5.3.1.- | WP_109115824.1 | -
2-dehydro-3-deoxy-D-pentonate glycolaldehyde-lyase (pyruvate-forming) | Pyruvate + Glycolaldehyde → 2-Dehydro-3-deoxy-D-xylonate | cytosol | 4.1.2.28 | - | -
2-dehydro-3-deoxy-D-arabinonate hydro-lyase (2,5-dioxopentanoate-forming) | 2-Dehydro-3-deoxy-D-xylonate → 2,5-Dioxopentanoate + H2O | cytosol | 4.2.1.141 | - | -
UTP:alpha-D-glucose-1-phosphate uridylyltransferase | UTP + Glucose-1-phosphate → PPi + UDP-glucose | cytosol | 2.7.7.9 | - | -
UDP-glucose:NAD+ 6-oxidoreductase | UDP-glucose + H2O + 2 NAD ⇌ UDPglucuronate + 2 NADH + 3 H+ | cytosol | 1.1.1.22 | WP_264388539.1 or WP_109115533.1 or WP_264388558.1 | -

Subsystem: Pentose and glucuronate interconversions